Model Exported from COBRA Toolbox (emilpaulitz/PCM): Pantothenate and CoA biosynthesis
Organism: an organism or community that the file does not name
13 reactions and 12 genes.

1. L-Valine:2-oxoglutarate aminotransferase (R01214), EC 2.6.1.42
   alpha-Ketoglutarate, 2-Oxoglutarate + L-Valine ⇌ Glutamate + 3-Methyl-2-oxobutanoate  (chloroplast)
   Genes: Lj2g3v1983990.1

2. (R)-2,3-Dihydroxy-3-methylbutanoate hydro-lyase (R04441), EC 4.2.1.9
   (R)-2,3-dihydroxy-3-methylbutanoate ⇌ H2O, water + 3-Methyl-2-oxobutanoate  (chloroplast)
   Genes: Lj6g3v1880240.1

3. 3-aminopropanal:NAD+ oxidoreductase (R00904), EC 1.2.1.19, 1.2.1.3, 1.2.1.5
   H2O, water + NAD+ + 3-Aminopropanal → NADH + H+, proton + beta-Alanine  (chloroplast)
   Genes: Lj4g3v1561610.1
   Note: Imported from aragem model, gpr from Uniprot

4. pyruvate:pyruvate acetaldehydetransferase (decarboxylating); (R00226), EC 2.2.1.6
   2 Pyruvate + H+, proton → CO2, carbon dioxide + 2-Acetolactate  (chloroplast)
   Genes: Lj1g3v1513620.1 or Lj6g3v2043240.1

5. (R)-2,3-dihydroxy-3-methylbutanoate:NADP+ oxidoreductase (isomerizing) (R04439), EC 1.1.1.86
   NADP+ + (R)-2,3-dihydroxy-3-methylbutanoate ⇌ NADPH + H+, proton + 2-Acetolactate  (chloroplast)
   Genes: Lj0g3v0306839.1

6. 5,6-Dihydrouracil:NADP+ oxidoreductase (R00978), EC 1.3.1.2
   NADP+ + 5,6-Dihydrouracil ⇌ NADPH + H+, proton + Uracil  (chloroplast)
   Genes: Lj2g3v0658080.1 or Lj2g3v0658080.2

7. (R)-pantoate:NADP+ 2-oxidoreductase (R02472), EC 1.1.1.169
   NADPH + H+, proton + 2-Dehydropantoate → NADP+ + (R)-Pantoate  (chloroplast)
   Genes: Lj0g3v0274139.2
   Note: Evidence and GPR from Uniprot or BRENDA

8. (R)-pantoate:beta-alanine ligase (AMP-forming) (R02473), EC 6.3.2.1
   Adenosine 5-triphosphate + beta-Alanine + (R)-Pantoate → Diphosphate, Pyrophosphate + Adenosine 5-monophosphate + H+, proton + Pantothenate  (chloroplast)
   Genes: Potri.002G240800
   Note: Evidence and GPR from Uniprot or BRENDA

9. 3-ureidopropanoate amidohydrolase (R00905), EC 3.5.1.6
   H2O, water + H+, proton + 3-Ureidopropionate → CO2, carbon dioxide + Ammonia + beta-Alanine  (chloroplast)
   Genes: unknown gene
   Note: Evidence and GPR from Uniprot or BRENDA

10. ATP:pantetheine-4'-phosphate adenylyltransferase (R03035), EC 2.7.7.3
   Adenosine 5-triphosphate + H+, proton + Pantetheine 4'-phosphate → Diphosphate, Pyrophosphate + Dephospho-CoA  (chloroplast)
   Note: Evidence and GPR from Uniprot or BRENDA

11. (S)-2-Acetolactate pyruvate-lyase (carboxylating) (R04672), EC 2.2.1.6
   ThPP, Thiamine pyrophosphate + 2-Acetolactate ⇌ Pyruvate + 2-(alpha-Hydroxyethyl)thiamine diphosphate  (chloroplast)
   Genes: Lj1g3v1513620.1 or Lj6g3v2043240.1

12. 5,6-dihydrouracil amidohydrolase (R02269), EC 3.5.2.2
   H2O, water + 5,6-Dihydrouracil ⇌ 3-Ureidopropionate  (chloroplast)
   Genes: unknown gene
   Note: Evidence and GPR from Uniprot or BRENDA

13. N-[(R)-4'-phosphopantothenoyl]-L-cysteine carboxy-lyase (R03269), EC 4.1.1.36
   (R)-4'-Phosphopantothenoyl-L-cysteine → CO2, carbon dioxide + Pantetheine 4'-phosphate  (chloroplast)
   Genes: Potri.015G089600 or Potri.015G089400
   Note: Evidence and GPR from Uniprot or BRENDA

Genes: Lj1g3v1513620.1, Lj6g3v2043240.1, Lj2g3v1983990.1, Lj0g3v0306839.1, Lj6g3v1880240.1, Lj4g3v1561610.1, Lj2g3v0658080.1, Lj2g3v0658080.2, Lj0g3v0274139.2, Potri.015G089600, Potri.015G089400, Potri.002G240800